A KEGG organism pathway
Organism: Corynebacterium diphtheriae PW8 (Prokaryotes > Bacteria > Actinomycetota > Corynebacterium)
Projected from a reference pathway through KEGG orthologs, so not all of it need apply to this organism.

Genes
fadD6 (CDPW8_0386): acyl-CoA synthetase [K01897; EC 6.2.1.3]
fadD7 (CDPW8_0387): acyl-CoA synthetase [K01897; EC 6.2.1.3]
fadD2 (CDPW8_1717): acyl-CoA synthetase [K01897; EC 6.2.1.3]
CDPW8_0725: putative hydrolase [K03426; EC 3.6.1.22]
icd (CDPW8_0631): isocitrate dehydrogenase [K00031; EC 1.1.1.42]
katA (CDPW8_0295): catalase [K03781; EC 1.11.1.6]
sodC (CDPW8_2302): Cu/Zn superoxide dismutase [K04565; EC 1.15.1.1]
sodA (CDPW8_2225): manganese superoxide dismutase [K04564; EC 1.15.1.1]

The pathway described above: Peroxisome - Corynebacterium diphtheriae PW8
KEGG pathway cdw04146
Class: Cellular Processes > Transport and catabolism
